Plant polysaccharide degradation in Bacteroides sp 3 1 40A
Subsystem of AGORA2 Bacteroides sp 3 1 40A, a genome-scale metabolic model of Bacteroides sp 3 1 40A, version 2.01. It holds 5 reactions and 3 genes.

1. arabinotriose arabinosidase, periplasmatic
   Arabinotriose + 2 H2O → 3 L-arabinose  (periplasm)

2. a-galactosidase (stachyose), EC 3.2.1.22
   H2O + Stachyose ⇌ D-Galactose + Raffinose  (cytosol)
   Genes: 469593.3.peg.227 or 469593.3.peg.3380

3. Raffinose galactohydrolase, EC 3.2.1.22
   H2O + Raffinose → D-Galactose + Sucrose  (cytosol)
   Genes: 469593.3.peg.227 or 469593.3.peg.3380

4. raffinose hydrolyzing enzyme, EC 3.2.1.26
   H2O + Raffinose → D-Fructose + Melibiose  (cytosol)
   Genes: 469593.3.peg.4693

5. a-galactosidase (melibiose), EC 3.2.1.22
   H2O + Melibiose → D-Galactose + D-glucose  (cytosol)
   Genes: 469593.3.peg.227 or 469593.3.peg.3380

Genes: 469593.3.peg.227, 469593.3.peg.3380, 469593.3.peg.4693